Nucleotide Salvage Pathway in Lactobacillus crispatus ST1
Subsystem of EMBL GEMs Lactobacillus crispatus ST1, a genome-scale metabolic model of Lactobacillus crispatus ST1. It holds 75 reactions and 38 genes.
The model file names no subsystems; reactions are grouped by the subsystem or pathway that their identifiers have in BiGG, VMH, KEGG or MetaCyc, so a group may be only a fragment of its pathway.

1. 2',3'-cyclic-nucleotide phosphodiesterase (UMP) (periplasm), EC 3.1.4.16
   2',3'-Cyclic UMP + H2O -> 3'-UMP + H+  (periplasm)
   Genes: E6A57_RS05095

2. 3'-nucleotidase (UMP) (periplasm), EC 3.1.3.6
   3'-UMP + H2O -> Phosphate + Uridine  (periplasm)
   Genes: E6A57_RS05095

3. 2',3'-cyclic-nucleotide phosphodiesterase (CMP) (periplasm), EC 3.1.4.16
   2',3'-Cyclic CMP + H2O -> 3'-cmp + H+  (periplasm)
   Genes: E6A57_RS05095

4. 3'-nucleotidase (CMP) (periplasm), EC 3.1.3.6
   3'-cmp + H2O -> Cytidine + Phosphate  (periplasm)
   Genes: E6A57_RS05095

5. 2',3'-cyclic-nucleotide phosphodiesterase (AMP) (periplasm), EC 3.1.4.16
   2',3'-Cyclic AMP + H2O -> 3'-AMP + H+  (periplasm)
   Genes: E6A57_RS05095

6. 3'-nucleotidase (AMP) (periplasm), EC 3.1.3.6
   3'-AMP + H2O -> Adenosine + Phosphate  (periplasm)
   Genes: E6A57_RS05095

7. 2',3'-cyclic-nucleotide phosphodiesterase (GMP) (periplasm), EC 3.1.4.16
   2',3'-Cyclic GMP + H2O -> 3'-GMP + H+  (periplasm)
   Genes: E6A57_RS05095

8. 3'-nucleotidase (GMP) (periplasm), EC 3.1.3.6
   3'-GMP + H2O -> Guanosine + Phosphate  (periplasm)
   Genes: E6A57_RS05095

9. Adenylate kinase, EC 2.7.4.3
   AMP + ATP <-> 2 ADP  (cytosol)
   Genes: WP_013085816.1

10. Adentylate kinase (GTP), EC 2.7.4.4
   AMP + GTP <-> ADP + GDP  (cytosol)

11. ADPribose diphosphatase, EC 3.6.1.13
   ADPribose + H2O -> AMP + 2 H+ + Alpha-D-Ribose 5-phosphate  (cytosol)
   Genes: E6A57_RS04310 or WP_013086240.1

12. ATP amine hydrolysis (spontaneous), EC 3.5.4.18
   ATP + H+ + H2O -> ITP + Ammonium  (cytosol)
   Genes: none (spontaneous)

13. Nucleoside-triphosphatase (ITP), EC 3.6.1.5
   H2O + ITP -> H+ + IDP + Phosphate  (cytosol)
   Genes: rsgA

14. Nucleoside triphosphate pyrophosphorylase (itp), EC 3.6.1.8
   H2O + ITP -> H+ + IMP + Diphosphate  (cytosol)
   Genes: WP_013085881.1

15. Cytidylate kinase (CMP), EC 2.7.4.25
   ATP + CMP <-> ADP + CDP  (cytosol)
   Genes: cmk

16. Ribonucleoside-diphosphate reductase (CDP), EC 1.17.4.1
   CDP + Reduced thioredoxin -> DCDP + H2O + Oxidized thioredoxin  (cytosol)
   Genes: trxA

17. Cytidylate kinase (dCMP), EC 2.7.4.25
   ATP + DCMP <-> ADP + DCDP  (cytosol)
   Genes: cmk

18. Nucleoside-diphosphate kinase (ATP:dCDP), EC 2.7.4.6
   ATP + DCDP <-> ADP + DCTP  (cytosol)

19. Deoxyadenylate kinase, EC 2.7.4.3
   ATP + DAMP <-> ADP + DADP  (cytosol)
   Genes: E6A57_RS05310 or WP_013085816.1

20. GTP amine hydrolysis (spontaneous)
   GTP + H+ + H2O -> Ammonium + XTP  (cytosol)
   Genes: none (spontaneous)

21. Nucleoside triphosphate pyrophosphorylase (xtp), EC 3.6.1.66
   H2O + XTP -> H+ + Diphosphate + Xanthosine 5'-phosphate  (cytosol)
   Genes: WP_013085881.1

22. 5'-nucleotidase (XMP), EC 3.1.3.5
   H2O + Xanthosine 5'-phosphate -> Phosphate + Xanthosine  (cytosol)
   Genes: WP_013085887.1

23. Xanthosine hydrolase, EC 3.2.2.1
   H2O + Xanthosine -> D-Ribose + Xanthine  (cytosol)
   Genes: E6A57_RS03040

24. Xanthine phosphoribosyltransferase, EC 2.4.2.8
   5-Phospho-alpha-D-ribose 1-diphosphate + Xanthine -> Diphosphate + Xanthosine 5'-phosphate  (cytosol)
   Genes: WP_013085771.1

25. Nucleoside-diphosphate kinase (ATP:UDP), EC 2.7.4.6
   ATP + UDP <-> ADP + UTP  (cytosol)

26. Ribonucleoside triphosphate reductase  UTP, EC 1.17.4.2
   Reduced thioredoxin + UTP -> DUTP + H2O + Oxidized thioredoxin  (cytosol)
   Genes: E6A57_RS07845 or WP_013085705.1

27. DUTP diphosphatase, EC 3.6.1.23
   DUTP + H2O -> DUMP + H+ + Diphosphate  (cytosol)
   Genes: WP_005720412.1

28. 5'-nucleotidase (dUMP), EC 3.1.3.89
   DUMP + H2O -> Deoxyuridine + Phosphate  (cytosol)
   Genes: WP_013085619.1 or WP_013085826.1 or WP_013085887.1

29. Deoxyuridine kinase (ATP:Deoxyuridine), EC 2.7.1.21
   ATP + Deoxyuridine -> ADP + DUMP + H+  (cytosol)
   Genes: E6A57_RS03865

30. Thymidylate synthase, EC 2.1.1.45
   DUMP + 5,10-Methylenetetrahydrofolate -> 7,8-Dihydrofolate + DTMP  (cytosol)
   Genes: WP_013086253.1

31. DTMP kinase, EC 2.7.4.9
   ATP + DTMP <-> ADP + DTDP  (cytosol)
   Genes: tmk

32. Nucleoside-diphosphate kinase (ATP:dTDP), EC 2.7.4.6
   ATP + DTDP <-> ADP + DTTP  (cytosol)

33. 5'-nucleotidase (dTMP), EC 3.1.3.89
   DTMP + H2O -> Phosphate + Thymidine  (cytosol)
   Genes: WP_013085619.1 or WP_013085826.1 or WP_013085887.1

34. Thymidine kinase (ATP:thymidine), EC 2.7.1.21
   ATP + Thymidine -> ADP + DTMP + H+  (cytosol)
   Genes: E6A57_RS03865

35. Uridylate kinase (dUMP), EC 2.7.4.9
   ATP + DUMP <-> ADP + DUDP  (cytosol)
   Genes: pyrH or tmk or cmk

36. Nicotinate-nucleotide adenylyltransferase, EC 2.7.7.18
   ATP + H+ + Nicotinate D-ribonucleotide <-> Deamino-NAD+ + Diphosphate  (cytosol)
   Genes: WP_013086668.1

37. 5'-nucleotidase (UMP), EC 3.1.3.5
   H2O + UMP -> Phosphate + Uridine  (periplasm)
   Genes: WP_013086851.1

38. 5'-nucleotidase (dCMP), EC 3.1.3.89
   DCMP + H2O -> Deoxycytidine + Phosphate  (cytosol)
   Genes: WP_013085887.1

39. Deoxycytidine deaminase, EC 3.5.4.5
   Deoxycytidine + H+ + H2O -> Deoxyuridine + Ammonium  (cytosol)

40. 5'-nucleotidase (CMP), EC 3.1.3.91
   CMP + H2O -> Cytidine + Phosphate  (cytosol)
   Genes: WP_013085887.1

41. ATP:cytidine 5'-phosphotransferase, EC 2.7.1.48
   ATP + Cytidine -> ADP + CMP + H+  (cytosol)
   Genes: udk

42. Cytidine kinase (GTP), EC 2.7.1.48
   Cytidine + GTP -> CMP + GDP + H+  (cytosol)
   Genes: udk

43. 5'-nucleotidase (dAMP), EC 3.1.3.89
   DAMP + H2O -> Deoxyadenosine + Phosphate  (cytosol)
   Genes: WP_013085887.1

44. Purine-nucleoside phosphorylase (Deoxyadenosine), EC 2.4.2.1
   Deoxyadenosine + Phosphate <-> 2-Deoxy-D-ribose 1-phosphate + Adenine  (cytosol)

45. Purine-nucleoside phosphorylase (Deoxyguanosine), EC 2.4.2.4
   Deoxyguanosine + Phosphate <-> 2-Deoxy-D-ribose 1-phosphate + Guanine  (cytosol)

46. Guanine deaminase, EC 3.5.4.3
   Guanine + H+ + H2O -> Ammonium + Xanthine  (cytosol)
   Genes: WP_013086648.1

47. Guanine phosphoribosyltransferase, EC 2.4.2.8
   Guanine + 5-Phospho-alpha-D-ribose 1-diphosphate -> GMP + Diphosphate  (cytosol)
   Genes: WP_013086014.1 or WP_013086483.1 or WP_013086845.1

48. Guanylate kinase (GMP:ATP), EC 2.7.4.8
   ATP + GMP <-> ADP + GDP  (cytosol)
   Genes: WP_013086536.1 or WP_013086898.1

49. 5'-nucleotidase (GMP), EC 3.1.3.5
   GMP + H2O -> Guanosine + Phosphate  (cytosol)
   Genes: WP_013085887.1

50. Purine-nucleoside phosphorylase (Guanosine), EC 2.4.2.15
   Guanosine + Phosphate <-> Guanine + Alpha-D-Ribose 1-phosphate  (cytosol)

51. Adenine phosphoribosyltransferase, EC 2.4.2.8
   Adenine + 5-Phospho-alpha-D-ribose 1-diphosphate -> AMP + Diphosphate  (cytosol)
   Genes: purR or WP_013086483.1

52. 5'-nucleotidase (AMP), EC 3.1.3.5
   AMP + H2O -> Adenosine + Phosphate  (cytosol)
   Genes: WP_013085887.1

53. Adenosine deaminase, EC 3.5.4.4
   Adenosine + H+ + H2O -> Inosine + Ammonium  (cytosol)
   Genes: WP_013086671.1

54. Inosine hydrolase, EC 3.2.2.8
   H2O + Inosine -> Hypoxanthine + D-Ribose  (cytosol)
   Genes: E6A57_RS04540 or E6A57_RS03040

55. Hypoxanthine phosphoribosyltransferase (Hypoxanthine), EC 2.4.2.8
   Hypoxanthine + 5-Phospho-alpha-D-ribose 1-diphosphate -> IMP + Diphosphate  (cytosol)
   Genes: WP_013086014.1 or WP_013086845.1

56. Adenosine kinase, EC 2.7.1.74
   Adenosine + ATP -> ADP + AMP + H+  (cytosol)
   Genes: E6A57_RS09805

57. Nucleoside-triphosphatase (GTP), EC 3.6.5.6
   GTP + H2O -> GDP + H+ + Phosphate  (cytosol)
   Genes: rsgA

58. Nucleoside-triphosphatase (CTP), EC 3.6.1.5
   CTP + H2O -> CDP + H+ + Phosphate  (cytosol)
   Genes: rsgA

59. Nucleoside triphosphate pyrophosphorylase (gtp), EC 3.6.1.8
   GTP + H2O -> GMP + H+ + Diphosphate  (cytosol)
   Genes: E6A57_RS06005

60. Pyruvate kinase(3), EC 2.7.1.40
   GDP + H+ + Phosphoenolpyruvate -> GTP + Pyruvate  (cytosol)

61. Ribonucleoside-diphosphate reductase (ADP), EC 1.17.4.1
   ADP + Reduced thioredoxin -> DADP + H2O + Oxidized thioredoxin  (cytosol)
   Genes: trxA

62. Ribonucleoside-diphosphate reductase (GDP), EC 1.17.4.1
   GDP + Reduced thioredoxin -> DGDP + H2O + Oxidized thioredoxin  (cytosol)
   Genes: trxA

63. Deoxyguanylate kinase (dGMP:ATP), EC 2.7.4.8
   ATP + DGMP <-> ADP + DGDP  (cytosol)
   Genes: WP_013086536.1 or WP_013086898.1

64. Nucleoside-diphosphate kinase (ATP:dGDP), EC 2.7.4.6
   ATP + DGDP <-> ADP + DGTP  (cytosol)

65. Nucleoside triphosphate pyrophosphorylase (dgtp), EC 3.6.1.19
   DGTP + H2O -> DGMP + H+ + Diphosphate  (cytosol)
   Genes: E6A57_RS06005

66. 5'-nucleotidase (dGMP), EC 3.1.3.89
   DGMP + H2O -> Deoxyguanosine + Phosphate  (cytosol)
   Genes: WP_013085887.1

67. Ribonucleoside-diphosphate reductase (UDP), EC 1.17.4.1
   Reduced thioredoxin + UDP -> DUDP + H2O + Oxidized thioredoxin  (cytosol)
   Genes: trxA

68. Ribonucleoside triphosphate reductase  ATP, EC 1.17.4.2
   ATP + Reduced thioredoxin -> DATP + H2O + Oxidized thioredoxin  (cytosol)
   Genes: E6A57_RS07845 or WP_013085705.1

69. Ribonucleoside triphosphate reductase  GTP, EC 1.17.4.2
   GTP + Reduced thioredoxin -> DGTP + H2O + Oxidized thioredoxin  (cytosol)
   Genes: E6A57_RS07845 or WP_013085705.1

70. Ribonucleoside triphosphate reductase  CTP, EC 1.17.4.2
   CTP + Reduced thioredoxin -> DCTP + H2O + Oxidized thioredoxin  (cytosol)
   Genes: E6A57_RS07845 or WP_013085705.1

71. Uracil phosphoribosyltransferase, EC 2.4.2.9
   5-Phospho-alpha-D-ribose 1-diphosphate + Uracil -> Diphosphate + UMP  (cytosol)
   Genes: upp or WP_005720844.1 or WP_013086558.1

72. 5'-nucleotidase (UMP), EC 3.1.3.5
   H2O + UMP -> Phosphate + Uridine  (cytosol)
   Genes: WP_013085619.1 or WP_013085826.1 or WP_013085887.1

73. Uridine kinase  ATPUridine, EC 2.7.1.48
   ATP + Uridine -> ADP + H+ + UMP  (cytosol)
   Genes: udk

74. UMP kinase, EC 2.7.4.4
   ATP + UMP <-> ADP + UDP  (cytosol)
   Genes: pyrH or cmk

75. Uridine kinase (GTP:Uridine), EC 2.7.1.48
   GTP + Uridine -> GDP + H+ + UMP  (cytosol)
   Genes: udk